Cofactor and Prosthetic Group Biosynthesis in an organism or community that the file does not name (part 2 of 2)
Subsystem of iSF_1195 (pascalaldo/bigg_models_data), a genome-scale metabolic model of an organism or community that the file does not name. It holds 217 reactions and 174 genes.

105. uroporphyrinogen decarboxylase (uroporphyrinogen III) (UPPDC1), EC 4.1.1.37
   4 H+ + Uroporphyrinogen III → 4 CO2 + Coproporphyrinogen III  (cytosol)
   Genes: SF4069

106. coproporphyrinogen oxidase (O2 required) (CPPPGO), EC 1.3.3.3
   2 H+ + Coproporphyrinogen III + O2 → 2 H2O + 2 CO2 + Protoporphyrinogen IX  (cytosol)
   Genes: SF2489

107. protoporphyrinogen oxidase (aerobic) (PPPGO), EC 1.3.3.4
   Protoporphyrinogen IX + 1.5 O2 → 3 H2O + Protoporphyrin  (cytosol)
   Genes: SF3926

108. protoporphyrinogen oxidase (anaerobic) (PPPGO3), EC 1.3.3.4
   3 Fumarate + Protoporphyrinogen IX → 3 Succinate + Protoporphyrin  (cytosol)
   Genes: SF3926

109. Oxygen Independent coproporphyrinogen-III oxidase (CPPPGO2), EC 1.3.98.3, 1.3.99.22
   Coproporphyrinogen III + 2 S-Adenosyl-L-methionine → 2 L-Methionine + 2 CO2 + Protoporphyrinogen IX + 2 5'-Deoxyadenosine  (cytosol)
   Genes: SF3937

110. O-Phospho-4-hydroxy-L-threonine:2-oxoglutarate aminotransferase (OHPBAT), EC 2.6.1.52
   2-Oxo-3-hydroxy-4-phosphobutanoate + L-Glutamate ⇌ 2-Oxoglutarate + O-Phospho-4-hydroxy-L-threonine  (cytosol)
   Genes: SF0902

111. 2-succinyl-5-enolpyruvyl-6-hydroxy-3-cyclohexene-1-carboxylate synthase (SEPHCHCS), EC 2.2.1.9
   H+ + 2-Oxoglutarate + Isochorismate → CO2 + 2-succinyl-5-enolpyruvyl-6-hydroxy-3-cyclohexene-1-carboxylate  (cytosol)
   Genes: SF2343

112. 2-succinyl-6-hydroxy-2,4-cyclohexadiene 1-carboxylate synthase (SHCHCS3), EC 4.2.99.20
   2-succinyl-5-enolpyruvyl-6-hydroxy-3-cyclohexene-1-carboxylate → Pyruvate + 2-Succinyl-6-hydroxy-2,4-cyclohexadiene-1-carboxylate  (cytosol)
   Genes: SF2342

113. O-succinylbenzoate-CoA synthase (SUCBZS), EC 4.2.1.113
   2-Succinyl-6-hydroxy-2,4-cyclohexadiene-1-carboxylate → H2O + o-Succinylbenzoate  (cytosol)
   Genes: SF2340

114. o-succinylbenzoate-CoA ligase (SUCBZL), EC 6.2.1.26
   o-Succinylbenzoate + ATP + CoA → Diphosphate + O-Succinylbenzoyl-CoA + AMP  (cytosol)
   Genes: SF2339

115. 1,4-dihydroxy-2-napthoyl-CoA synthase (DHNCOAS)
   H+ + O-Succinylbenzoyl-CoA → H2O + 1,4-dihydroxy-2-napthoyl-CoA  (cytosol)
   Genes: SF2341

116. 1,4-dihydroxy-2-napthoyl-CoA thioesterase (DHNCOAT)
   H2O + 1,4-dihydroxy-2-napthoyl-CoA → H+ + 1,4-Dihydroxy-2-naphthoate + CoA  (cytosol)
   Genes: SF0561

117. naphthoate synthase (NPHS), EC 4.1.3.36
   O-Succinylbenzoyl-CoA → 1,4-Dihydroxy-2-naphthoate + CoA  (cytosol)
   Genes: SF2341

118. 4-Hydroxy-L-threonine synthase (4HTHRS), EC 4.2.3, 4.2.3.1
   H2O + O-Phospho-4-hydroxy-L-threonine → Phosphate + 4-Hydroxy-L-threonine  (cytosol)
   Genes: SF0004

119. 4-Hydroxy-L-threonine kinase (4HTHRK), EC 2.7.1
   4-Hydroxy-L-threonine + ATP → H+ + O-Phospho-4-hydroxy-L-threonine + ADP  (cytosol)
   Genes: SF0003

120. 4-amino-2-methyl-5-phosphomethylpyrimidine synthetase (AMPMS2)
   5-amino-1-(5-phospho-D-ribosyl)imidazole + H2O + NAD+ → 3 H+ + 2 Formate + NADH + 4-Amino-2-methyl-5-phosphomethylpyrimidine  (cytosol)
   Genes: SF4066

121. phosphomethylpyrimidine kinase (PMPK), EC 2.7.4.7
   ATP + 4-Amino-2-methyl-5-phosphomethylpyrimidine → ADP + 2-Methyl-4-amino-5-hydroxymethylpyrimidine diphosphate  (cytosol)
   Genes: SF2165

122. 2-Methyl-4-amino-5-hydroxymethylpyrimidine diphosphatase (2MAHMP)
   H2O + 2-Methyl-4-amino-5-hydroxymethylpyrimidine diphosphate → H+ + Phosphate + 4-Amino-2-methyl-5-phosphomethylpyrimidine  (cytosol)
   Genes: SF0391 or SF1153

123. aspartate 1-decarboxylase (ASP1DC), EC 4.1.1.11, 4.1.1.15
   H+ + L-Aspartate → CO2 + beta-Alanine  (cytosol)
   Genes: SF0128

124. pantothenate synthase (PANTS), EC 6.3.2.1
   ATP + beta-Alanine + (R)-Pantoate → H+ + Diphosphate + (R)-Pantothenate + AMP  (cytosol)
   Genes: SF0130

125. pantothenate kinase (PNTK), EC 2.7.1.33
   ATP + (R)-Pantothenate → H+ + ADP + D-4'-Phosphopantothenate  (cytosol)
   Genes: SF4052

126. phosphopantothenate-cysteine ligase (PPNCL2), EC 6.3.2.5
   CTP + L-Cysteine + D-4'-Phosphopantothenate → CMP + H+ + N-((R)-4-Phosphopantothenoyl)-L-cysteine + Diphosphate  (cytosol)
   Genes: SF3678

127. phosphopantothenoylcysteine decarboxylase (PPCDC), EC 4.1.1.36
   N-((R)-4-Phosphopantothenoyl)-L-cysteine + H+ → Pantetheine 4'-phosphate + CO2  (cytosol)
   Genes: SF3678

128. pantetheine-phosphate adenylyltransferase (PTPATi), EC 2.7.7.3
   ATP + Pantetheine 4'-phosphate + H+ → Dephospho-CoA + Diphosphate  (cytosol)
   Genes: SF3673

129. dephospho-CoA kinase (DPCOAK), EC 2.7.1.24
   Dephospho-CoA + ATP → H+ + ADP + CoA  (cytosol)
   Genes: SF0100

130. triphosphoribosyl-dephospho-CoA synthase (TPRDCOAS), EC 2.4.2.52
   Dephospho-CoA + ATP → Adenine + 2'-(5''-triphosphoribosyl)-3'-dephospho-CoA  (cytosol)
   Genes: citG

131. Cobinamide adenyltransferase (CBIAT), EC 2.5.1.17
   H+ + Cobinamide + ATP ⇌ Inorganic triphosphate + Adenosyl cobinamide  (cytosol)
   Genes: SF1272

132. Adenosyl cobinamide kinase (ADOCBIK), EC 2.7.1.156
   Adenosyl cobinamide + ATP → ADP + H+ + Adenosyl cobinamide phosphate  (cytosol)
   Genes: SF2061

133. Adenosyl cobinamide phosphate guanyltransferase (ACBIPGT), EC 2.7.7.62
   H+ + Adenosyl cobinamide phosphate + GTP → Adenosine-GDP-cobinamide + Diphosphate  (cytosol)
   Genes: SF2061

134. Adenosylcobalamin 5'-phosphate synthase (ADOCBLS), EC 2.7.8.26
   Adenosine-GDP-cobinamide + N1-(alpha-D-ribosyl)-5,6-dimethylbenzimidazole → GMP + H+ + Adenosylcobalamin  (cytosol)
   Genes: SF2060

135. cob(I)alamin adenosyltransferase (CBLAT), EC 2.5.1.17
   Cob(I)alamin + H+ + ATP ⇌ Inorganic triphosphate + Adenosylcobalamin  (cytosol)
   Genes: SF1272

136. Adenosylcobalamin phosphate synthase (ADOCBLPS)
   Adenosine-GDP-cobinamide + N1-(5-Phospho-alpha-D-ribosyl)-5,6-dimethylbenzimidazole → GMP + Adenosylcobalamin-phosphate + H+  (cytosol)
   Genes: SF2060

137. Adenosylcobalamin phosphate phosphatase (ADOCBLPP)
   H2O [periplasm] + Adenosylcobalamin-phosphate [cytosol] → Phosphate [periplasm] + Adenosylcobalamin [cytosol]
   Genes: SF0643

138. Chorismate pyruvate lyase (CHRPL), EC 4.1.3.40
   chorismate → 4-Hydroxybenzoate + Pyruvate  (cytosol)
   Genes: SF4166

139. cyclic pyranopterin monophosphate synthase (CPMPS), EC 4.1.99.18
   H2O + GTP → Diphosphate + cyclic pyranopterin monophosphate  (cytosol)
   Genes: SF0731 and SF0733

140. 3,4-Dihydroxy-2-butanone-4-phosphate synthase (DB4PS), EC 4.1.99.12
   D-Ribulose 5-phosphate → H+ + Formate + 3,4-dihydroxy-2-butanone 4-phosphate  (cytosol)
   Genes: SF3081

141. riboflavin synthase (RBFSa), EC 2.5.1.78, 2.5.1.9
   4-(1-D-Ribitylamino)-5-aminouracil + 3,4-dihydroxy-2-butanone 4-phosphate → Phosphate + 2 H2O + 6,7-Dimethyl-8-(1-D-ribityl)lumazine  (cytosol)
   Genes: SF1690

142. riboflavin synthase (RBFSb), EC 2.5.1.9
   2 6,7-Dimethyl-8-(1-D-ribityl)lumazine → 4-(1-D-Ribitylamino)-5-aminouracil + Riboflavin  (cytosol)
   Genes: SF0352

143. flavin reductase (FLVR), EC 1.5.1.30, 1.5.1.41
   H+ + Riboflavin + NADPH → NADP+ + Reduced riboflavin  (cytosol)
   Genes: SF3920 or (SF2779 and SF2780)

144. flavin reductase (NAD) (FLVRx), EC 1.5.1.36, 1.5.1.41
   H+ + Riboflavin + NADH → NAD+ + Reduced riboflavin  (cytosol)
   Genes: SF3920

145. riboflavin kinase (RBFK), EC 2.7.1.26
   Riboflavin + ATP → FMN + ADP + H+  (cytosol)
   Genes: SF0021

146. FMN adenylyltransferase (FMNAT), EC 2.7.7.2
   H+ + ATP + FMN → Diphosphate + FAD  (cytosol)
   Genes: SF0021

147. FMN reductase (FMNRx), EC 1.5.1.-, 1.5.1.36, 1.5.1.39
   H+ + FMN + NADH → Reduced FMN + NAD+  (cytosol)
   Genes: SF0936 or SF3920

148. FMN reductase (FMNRx2), EC 1.5.1.-, 1.5.1.38, 1.5.1.39
   FMN + NADPH + H+ → NADP+ + Reduced FMN  (cytosol)
   Genes: SF3920 or SF0936 or (SF2779 and SF2780)

149. 2,3-dihydroxybenzoylserine hydrolase (DHBSH)
   H2O + 2,3-dihydroxybenzoylserine → L-Serine + 2,3-Dihydroxybenzoate  (cytosol)

150. 2,3-dihydro-2,3-dihydroxybenzoate dehydrogenase (DHBD), EC 1.3.1.28
   2,3-Dihydro-2,3-dihydroxybenzoate + NAD+ ⇌ H+ + 2,3-Dihydroxybenzoate + NADH  (cytosol)
   Genes: SF0510

151. 2,3-dihydroxybenzoate adenylate synthase (DHBS), EC 2.7.7.58
   H+ + ATP + 2,3-Dihydroxybenzoate → (2,3-Dihydroxybenzoyl)adenylate + Diphosphate  (cytosol)
   Genes: SF0508

152. enterochelin synthase (ENTCS)
   3 L-seryl-AMP + 3 (2,3-Dihydroxybenzoyl)adenylate → 9 H+ + Enterochelin + 6 AMP  (cytosol)
   Genes: SF0495

153. (L-seryl)adenylate synthase (SERASr)
   H+ + L-Serine + ATP ⇌ L-seryl-AMP + Diphosphate  (cytosol)
   Genes: SF0498

154. 1-Deoxy-D-xylulose kinase (DXYLK), EC 2.7.1
   1-deoxy-D-xylulose + ATP → H+ + ADP + 1-deoxy-D-xylulose 5-phosphate  (cytosol)
   Genes: SF3608

155. Erythrose 4-phosphate dehydrogenase (E4PD), EC 1.2.1.72
   NAD+ + H2O + D-Erythrose 4-phosphate ⇌ 2 H+ + NADH + 4-Phospho-D-erythronate  (cytosol)
   Genes: SF2912 or SF1444

156. Erythronate 4-phosphate (4per) dehydrogenase (PERD), EC 1.1.1.290
   4-Phospho-D-erythronate + NAD+ ⇌ 2-Oxo-3-hydroxy-4-phosphobutanoate + H+ + NADH  (cytosol)
   Genes: SF2396

157. FAD reductase (FADRx), EC 1.5.1.36, 1.5.1.37, 1.5.1.45
   H+ + FAD + NADH → FADH2 + NAD+  (cytosol)
   Genes: SF3920

158. FAD reductase (FADRx2), EC 1.5.1.30, 1.5.1.45
   H+ + FAD + NADPH → NADP+ + FADH2  (cytosol)
   Genes: SF2779 and SF2780

159. GDP diphosphokinase (GDPDPK), EC 2.7.6.5
   ATP + GDP → H+ + Guanosine 3',5'-bis(diphosphate) + AMP  (cytosol)
   Genes: SF2797 or SF3690

160. guanosine-3',5'-bis(diphosphate) 3'-diphosphatase (PPGPPDP), EC 3.1.7.2
   H2O + Guanosine 3',5'-bis(diphosphate) → Diphosphate + GDP  (cytosol)
   Genes: SF3690

161. glutathione hydralase (periplasmic) (GTHRDHpp), EC 3.4.19, 3.4.19.13
   H2O + Reduced glutathione → L-Glutamate + Cys-Gly  (periplasm)
   Genes: SF3464

162. GTP cyclohydrolase I (GTPCI), EC 3.5.4.16
   H2O + GTP → 2-Amino-4-hydroxy-6-(erythro-1,2,3-trihydroxypropyl)dihydropteridine triphosphate + H+ + Formate  (cytosol)
   Genes: SF2238

163. 6-carboxy-5,6,7,8-tetrahydropterin synthase (CPH4S), EC 4.1.2.50
   2-Amino-4-hydroxy-6-(erythro-1,2,3-trihydroxypropyl)dihydropteridine triphosphate + H2O → H+ + 6-carboxy-5,6,7,8-tetrahydropterin + Inorganic triphosphate + Acetaldehyde  (cytosol)
   Genes: SF2781

164. 7-deaza-7-carboxyguanine synthase (CDGS), EC 4.3.99.3
   H+ + 6-carboxy-5,6,7,8-tetrahydropterin → Ammonium + 7-deaza-7-carboxyguanine  (cytosol)

165. 7-cyano-7-carbaguanine synthase (CCGS), EC 6.3.4.20
   Ammonium + ATP + 7-deaza-7-carboxyguanine → 7-cyano-7-carbaguanine + H+ + Phosphate + H2O + ADP  (cytosol)
   Genes: SF0389

166. 7-cyano-7-deazaguanine reductase (CDGR), EC 1.7.1.13
   3 H+ + 7-cyano-7-carbaguanine + 2 NADPH → 2 NADP+ + 7-aminomethyl-7-deazaguanine  (cytosol)
   Genes: SF2807

167. dihydroneopterin triphosphate 2'-epimerase (DHPTPE), EC 5.1.99.
   2-Amino-4-hydroxy-6-(erythro-1,2,3-trihydroxypropyl)dihydropteridine triphosphate ⇌ dihydromonapterin-triphosphate  (cytosol)
   Genes: SF2379

168. Dihydroneopterin triphosphate pyrophosphatase (DNTPPA), EC 3.6.1.67
   2-Amino-4-hydroxy-6-(erythro-1,2,3-trihydroxypropyl)dihydropteridine triphosphate + H2O → H+ + Dihydroneopterin monophosphate + Diphosphate  (cytosol)
   Genes: SF0096 or SF1875

169. Dihydroneopterin monophosphate dephosphorylase (DNMPPA), EC 3.6.1, 3.6.1.-
   H2O + Dihydroneopterin monophosphate → Phosphate + Dihydroneopterin  (cytosol)

170. dihydroneopterin aldolase reversible (DHNPA2r), EC 4.1.2.25
   Dihydroneopterin ⇌ 6-hydroxymethyl dihydropterin + Glycolaldehyde  (cytosol)
   Genes: SF3099

171. 6-hydroxymethyl-dihydropterin pyrophosphokinase (HPPK2), EC 2.7.6.3
   6-hydroxymethyl dihydropterin + ATP → 6-hydroxymethyl-dihydropterin pyrophosphate + H+ + AMP  (cytosol)
   Genes: SF0134

172. Dihydroneopterin epimerase (DHNPTE)
   Dihydroneopterin ⇌ Dihydromonapterin  (cytosol)
   Genes: SF3099

173. Dihydromonapterin reductase (DHMPTR)
   H+ + Dihydromonapterin + NADPH → Tetrahydromonapterin + NADP+  (cytosol)
   Genes: SF1627

174. GTP cyclohydrolase II (25drapp) (GTPCII2), EC 3.5.4.25
   3 H2O + GTP → 2,5-Diamino-6-(ribosylamino)-4-(3H)-pyrimidinone 5'-phosphate + 2 H+ + Formate + Diphosphate  (cytosol)
   Genes: SF1281

175. diaminohydroxyphosphoribosylaminopryrimidine deaminase (25drapp) (DHPPDA2), EC 3.5.4.26
   2,5-Diamino-6-(ribosylamino)-4-(3H)-pyrimidinone 5'-phosphate + H+ + H2O → 5-Amino-6-(5'-phosphoribosylamino)uracil + Ammonium  (cytosol)
   Genes: SF0351

176. 5-amino-6-(5-phosphoribosylamino)uracil reductase (APRAUR), EC 1.1.1.193
   H+ + 5-Amino-6-(5'-phosphoribosylamino)uracil + NADPH → 5-Amino-6-(5'-phosphoribitylamino)uracil + NADP+  (cytosol)
   Genes: SF0351

177. pyrimidine phosphatase (PMDPHT), EC 3.1.3.-, 3.1.3.104
   H2O + 5-Amino-6-(5'-phosphoribitylamino)uracil → Phosphate + 4-(1-D-Ribitylamino)-5-aminouracil  (cytosol)

178. GTP diphosphokinase (GTPDPK), EC 2.7.6.5
   ATP + GTP → H+ + Guanosine 3'-diphosphate 5'-triphosphate + AMP  (cytosol)
   Genes: SF2797

179. guanosine 3'-diphosphate 5'-triphosphate 3'-diphosphatase (GDPTPDP), EC 3.1.7.2
   H2O + Guanosine 3'-diphosphate 5'-triphosphate → Diphosphate + GTP  (cytosol)
   Genes: SF3690

180. guanosine-5'-triphosphate,3'-diphosphate diphosphatase (GTPDPDP), EC 3.6.1.11, 3.6.1.40
   H2O + Guanosine 3'-diphosphate 5'-triphosphate → H+ + Phosphate + Guanosine 3',5'-bis(diphosphate)  (cytosol)
   Genes: SF3852

181. hydroxyethylthiazole kinase (HETZK), EC 2.7.1.50
   4-Methyl-5-(2-hydroxyethyl)-thiazole + ATP → ADP + H+ + 4-Methyl-5-(2-phosphoethyl)-thiazole  (cytosol)
   Genes: SF2166

182. hydroxymethylpyrimidine kinase (ATP) (HMPK1), EC 2.7.1.49
   4-Amino-5-hydroxymethyl-2-methylpyrimidine + ATP → H+ + ADP + 4-Amino-2-methyl-5-phosphomethylpyrimidine  (cytosol)
   Genes: SF2165 or SF2473

183. isochorismate synthase (ICHORS), EC 5.4.4.2
   chorismate ⇌ Isochorismate  (cytosol)
   Genes: SF2344

184. isochorismatase (ICHORT), EC 3.3.2.1
   H2O + Isochorismate → Pyruvate + 2,3-Dihydro-2,3-dihydroxybenzoate  (cytosol)
   Genes: SF0509

185. Lipoyl(octanoyl) transferase (LIPOCT)
   Octanoyl-ACP (n-C8:0ACP) + H+ → octanoate (protein bound) + acyl carrier protein  (cytosol)
   Genes: SF0651

186. Malonyl-CoA methyltransferase (MALCOAMT)
   S-Adenosyl-L-methionine + Malonyl-CoA → malonyl-CoA methyl ester + S-Adenosyl-L-homocysteine  (cytosol)
   Genes: SF0727

187. 3-Oxo-glutaryl-[ACP] methyl ester synthase (OGMEACPS)
   malonyl-CoA methyl ester + H+ + Malonyl-[acyl-carrier protein] → 3-Oxo-glutaryl-[acyl-carrier protein] methyl ester + CO2 + CoA  (cytosol)
   Genes: SF1095

188. 3-Oxo-glutaryl-[ACP] methyl ester reductase (OGMEACPR)
   H+ + 3-Oxo-glutaryl-[acyl-carrier protein] methyl ester + NADPH → 3-Hydroxyglutaryl-[acyl-carrier protein] methyl ester + NADP+  (cytosol)
   Genes: SF1097

189. 3-Oxo-glutaryl-[ACP] methyl ester dehydratase (OGMEACPD), EC 4.2.1.59
   3-Hydroxyglutaryl-[acyl-carrier protein] methyl ester → H2O + Enoylglutaryl-[acyl-carrier protein] methyl ester  (cytosol)
   Genes: SF0170

190. Enoylglutaryl-[ACP] methyl ester reductase (EGMEACPR), EC 1.3.1.10
   H+ + Enoylglutaryl-[acyl-carrier protein] methyl ester + NADPH → Glutaryl-[acyl-carrier protein] methyl ester + NADP+  (cytosol)
   Genes: SF1293

191. 3-Oxo-pimeloyl-[ACP] methyl ester synthase (OPMEACPS)
   H+ + Glutaryl-[acyl-carrier protein] methyl ester + Malonyl-[acyl-carrier protein] → acyl carrier protein + 3-Oxo-pimeloyl-[acyl-carrier protein] methyl ester + CO2  (cytosol)
   Genes: SF2399

192. 3-Oxo-pimeloyl-[ACP] methyl ester reductase (OPMEACPR)
   H+ + 3-Oxo-pimeloyl-[acyl-carrier protein] methyl ester + NADPH → NADP+ + 3-Hydroxypimeloyl-[acyl-carrier protein] methyl ester  (cytosol)
   Genes: SF1097

193. 3-Oxo-pimeloyl-[ACP] methyl ester dehydratase (OPMEACPD), EC 4.2.1.59
   3-Hydroxypimeloyl-[acyl-carrier protein] methyl ester → H2O + Enoylpimeloyl-[acyl-carrier protein] methyl ester  (cytosol)
   Genes: SF0170

194. Enoylpimeloyl-[ACP] methyl ester reductase (EPMEACPR), EC 1.3.1.10
   H+ + NADPH + Enoylpimeloyl-[acyl-carrier protein] methyl ester → Pimeloyl-[acyl-carrier protein] methyl ester + NADP+  (cytosol)
   Genes: SF1293

195. Pimeloyl-[ACP] methyl ester esterase (PMEACPE), EC 3.1.1.85
   Pimeloyl-[acyl-carrier protein] methyl ester + H2O → Methanol + Pimeloyl-[acyl-carrier protein]  (cytosol)
   Genes: SF3435

196. 3-methyl-2-oxobutanoate hydroxymethyltransferase (MOHMT), EC 2.1.2.11
   3-Methyl-2-oxobutanoate + 5,10-Methylenetetrahydrofolate + H2O → 2-Dehydropantoate + 5,6,7,8-Tetrahydrofolate  (cytosol)
   Genes: SF0131

197. 2-dehydropantoate 2-reductase (DPR), EC 1.1.1.169
   H+ + NADPH + 2-Dehydropantoate → NADP+ + (R)-Pantoate  (cytosol)
   Genes: SF0362 or SF3848

198. NAD diphosphatase (NADDP), EC 3.6.1.22, 3.6.1.9
   H2O + NAD+ → 2 H+ + NMN + AMP  (cytosol)
   Genes: SF4068 or SF2466

199. nicotinamide-nucleotide adenylyltransferase (NMNAT), EC 2.7.7.1, 2.7.7.18
   H+ + ATP + NMN → NAD+ + Diphosphate  (cytosol)
   Genes: SF4422 or SF0642

200. nicotinamide-nucleotide amidase (NMNDA), EC 3.5.1.42
   H2O + NMN → Ammonium + Nicotinate D-ribonucleotide  (cytosol)

201. Nicotinate-nucleotide dimethylbenzimidazole phosphoribosyltransferase (NNDMBRT), EC 2.4.2.21
   5,6-Dimethylbenzimidazole + Nicotinate D-ribonucleotide → Nicotinate + H+ + N1-(5-Phospho-alpha-D-ribosyl)-5,6-dimethylbenzimidazole  (cytosol)
   Genes: SF2059

202. alpha-ribazole 5-phosphate phosphatase (RZ5PP), EC 3.1.3.73
   H2O + N1-(5-Phospho-alpha-D-ribosyl)-5,6-dimethylbenzimidazole → Phosphate + N1-(alpha-D-ribosyl)-5,6-dimethylbenzimidazole  (cytosol)
   Genes: SF0643

203. nicotinic acid mononucleotide pyrophosphorylase (NAMNPP), EC 6.3.4.21
   5-Phospho-alpha-D-ribose 1-diphosphate + Nicotinate + H2O + ATP → Diphosphate + Phosphate + ADP + Nicotinate D-ribonucleotide  (cytosol)
   Genes: SF0928

204. NMN nucleosidase (NMNN), EC 3.2.2.14
   H2O + NMN → H+ + Nicotinamide + alpha-D-Ribose 5-phosphate  (cytosol)

205. nicotinamidase (NNAM), EC 3.5.1.19
   H2O + Nicotinamide → Nicotinate + Ammonium  (cytosol)
   Genes: SF1455

206. NAD kinase (NADK), EC 2.7.1.23
   ATP + NAD+ → H+ + NADP+ + ADP  (cytosol)
   Genes: SF2674

207. NAD nucleosidase (NADN), EC 3.2.2.5, 3.2.2.6, 3.5.1.-
   H2O + NAD+ → H+ + Nicotinamide + ADPribose  (cytosol)

208. NADP phosphatase (NADPPPS), EC 3.1.3.-, 3.1.3.1, 3.1.3.2
   NADP+ + H2O → Phosphate + NAD+  (cytosol)

209. NAD synthase (nh3) (NADS1), EC 6.3.1.5, 6.3.5.1
   Deamino-NAD+ + Ammonium + ATP → H+ + NAD+ + Diphosphate + AMP  (cytosol)
   Genes: SF1486

210. quinolinate synthase (QULNS), EC 2.5.1.72
   Dihydroxyacetone phosphate + Iminoaspartate → Quinolinate + Phosphate + 2 H2O  (cytosol)
   Genes: SF0554

211. nicotinate-nucleotide diphosphorylase (carboxylating) (NNDPR), EC 2.4.2.19
   Quinolinate + 5-Phospho-alpha-D-ribose 1-diphosphate + 2 H+ → CO2 + Diphosphate + Nicotinate D-ribonucleotide  (cytosol)
   Genes: SF0106

212. thiamine kinase (TMK), EC 2.7.1.89
   ATP + Thiamin → ADP + Thiamin monophosphate + H+  (cytosol)
   Genes: SF1110

213. tyrosine lyase (TYRL), EC 4.1.99.19
   S-Adenosyl-L-methionine + NADPH + L-Tyrosine → H+ + dehydroglycine + L-Methionine + NADP+ + p-Cresol + 5'-Deoxyadenosine  (cytosol)
   Genes: SF4063

214. Biotin sulfoxide reductase (BSORx)
   H+ + d-biotin d-sulfoxide + NADH → Biotin + H2O + NAD+  (cytosol)
   Genes: SF3585

215. nmn hydrolysis (NMNR), EC 3.1.3.-, 3.1.3.5
   H2O + NMN → Phosphate + N-Ribosylnicotinamide  (extracellular space)
   Genes: SF2781

216. ribosylnicotinamide kinase (RNMK), EC 2.7.1.22
   ATP + N-Ribosylnicotinamide → H+ + ADP + NMN  (cytosol)
   Genes: SF4422

217. Biotin sulfoxide reductase (BSORy), EC 1.-.-.-
   H+ + NADPH + d-biotin d-sulfoxide → NADP+ + Biotin + H2O  (cytosol)
   Genes: SF3585